Alternate Carbon and Nitrogen source, Amines and Polyamines Metabolism in an organism or community that the file does not name
Subsystem of SRR9220647.asm1 (Gibbons-Lab/2021_microbiome_course_data), a genome-scale metabolic model of an organism or community that the file does not name. It holds 6 reactions and 2 genes.
The model file names no subsystems; reactions are grouped by the subsystem or pathway that their identifiers have in BiGG, VMH, KEGG or MetaCyc, so a group may be only a fragment of its pathway.

1. Betaine-aldehyde dehydrogenase, EC 1.2.1.8
   Betaine aldehyde + H2O + NADP+ => Glycine betaine + 2 H+ + NADPH  (cytosol)
   Genes: k141_139_20
   Rhea 30067, 30068; KEGG R02566; MetaNetX MNXR96238

2. CHOLINE-SULFATASE-RXN, EC 3.1.6.6
   Choline sulfate + H2O => Choline + H+ + Sulfate  (cytosol)
   Rhea 20820, 20821; KEGG R01028; MetaNetX MNXR96704

3. Carnitine 3 dehydrogenase
   L-Carnitine + NAD+ => 3 dehydrocarnitine + H+ + NADH  (cytosol)

4. 3 oxoacid CoA transferase  Succinyl CoA dehydrocarnitine
   3 dehydrocarnitine + Succinyl-CoA => 3 dehydrocarnitine coenzyme A + Succinate  (cytosol)

5. Glycine betaine CoA C acetyltransferase
   CoA + 3 dehydrocarnitine coenzyme A <=> Acetyl-CoA + Glycine betaine coenzyme A  (cytosol)
   Genes: k141_14_1

6. Glycine betaine CoA thioesterase
   Glycine betaine coenzyme A + H2O => CoA + Glycine betaine + H+  (cytosol)

Genes: k141_139_20, k141_14_1